Transport, periplasmatic in Escherichia coli TW07793 (part 2 of 6)
Subsystem of AGORA2 Escherichia coli TW07793, a genome-scale metabolic model of Escherichia coli TW07793, version 2.01. It holds 1126 reactions.

174. 2-oxoglutarate reversible transport via symport, periplasmatic (AKGt2rpp)
   2-Oxoglutarate [periplasm] + H+ [periplasm] <=> 2-Oxoglutarate [cytosol] + H+ [cytosol]

175. L-alanyl-L-aspartate diffusion extracellular to periplasm (ALAASPtex)
   L-alanyl-L-aspartate [extracellular space] <=> L-alanyl-L-aspartate [periplasm]

176. L-alanyl-L-aspartate transport via ABC system, periplasmatic (ALAASPabcpp)
   L-alanyl-L-aspartate [periplasm] + ATP [cytosol] + H2O [cytosol] => ADP [cytosol] + L-alanyl-L-aspartate [cytosol] + H+ [cytosol] + phosphate [cytosol]

177. L-alanyl-L-glutamine diffusion extracellular to periplasm (ALAGLNtex)
   L-alanyl-L-glutamine [extracellular space] <=> L-alanyl-L-glutamine [periplasm]

178. L-alanyl-L-glutamine transport via ABC system, periplasmatic (ALAGLNabcpp)
   L-alanyl-L-glutamine [periplasm] + ATP [cytosol] + H2O [cytosol] => ADP [cytosol] + L-alanyl-L-glutamine [cytosol] + H+ [cytosol] + phosphate [cytosol]

179. L-alanyl-L-glutamate diffusion extracellular to periplasm (ALAGLUtex)
   L-alanyl-L-glutamate [extracellular space] <=> L-alanyl-L-glutamate [periplasm]

180. L-alanyl-L-glutamate transport via ABC system, periplasmatic (ALAGLUabcpp)
   L-alanyl-L-glutamate [periplasm] + ATP [cytosol] + H2O [cytosol] => ADP [cytosol] + L-alanyl-L-glutamate [cytosol] + H+ [cytosol] + phosphate [cytosol]

181. L-alanylglycine diffusion extracellular to periplasm (ALAGLYtex)
   L-alanylglycine [extracellular space] <=> L-alanylglycine [periplasm]

182. L-alanylglycine transport via ABC system, periplasmatic (ALAGLYabcpp)
   L-alanylglycine [periplasm] + ATP [cytosol] + H2O [cytosol] => ADP [cytosol] + L-alanylglycine [cytosol] + H+ [cytosol] + phosphate [cytosol]

183. L-alanyl-L-histidine diffusion extracellular to periplasm (ALAHIStex)
   L-alanyl-L-histidine [extracellular space] <=> L-alanyl-L-histidine [periplasm]

184. L-alanyl-L-histidine transport via ABC system, periplasmatic (ALAHISabcpp)
   L-alanyl-L-histidine [periplasm] + ATP [cytosol] + H2O [cytosol] => ADP [cytosol] + L-alanyl-L-histidine [cytosol] + H+ [cytosol] + phosphate [cytosol]

185. L-alanyl-L-leucine diffusion extracellular to periplasm (ALALEUtex)
   L-alanyl-L-leucine [extracellular space] <=> L-alanyl-L-leucine [periplasm]

186. L-alanyl-L-leucine transport via ABC system, periplasmatic (ALALEUabcpp)
   L-alanyl-L-leucine [periplasm] + ATP [cytosol] + H2O [cytosol] => ADP [cytosol] + L-alanyl-L-leucine [cytosol] + H+ [cytosol] + phosphate [cytosol]

187. L-alanyl-L-threonine diffusion extracellular to periplasm (ALATHRtex)
   L-alanyl-L-threonine [extracellular space] <=> L-alanyl-L-threonine [periplasm]

188. L-alanyl-L-threonine transport via ABC system, periplasmatic (ALATHRabcpp)
   L-alanyl-L-threonine [periplasm] + ATP [cytosol] + H2O [cytosol] => ADP [cytosol] + L-alanyl-L-threonine [cytosol] + H+ [cytosol] + phosphate [cytosol]

189. D-alanine diffusion extracellular to periplasm (ALA_Dtex)
   D-alanine [extracellular space] <=> D-alanine [periplasm]

190. D-Alanine Transport via Proton Symport, periplasmatic (DALAt2rpp)
   D-alanine [periplasm] + H+ [periplasm] <=> D-alanine [cytosol] + H+ [cytosol]

191. L-alanine diffusion extracellular to periplasm (ALA_Ltex)
   L-alanine [extracellular space] <=> L-alanine [periplasm]

192. Transport of Alanine via Pat4, periplasmatic (ALAPAT4tepp)
   L-alanine [periplasm] <=> L-alanine [cytosol]

193. L-alanine transport in via proton symport, periplasmatic (ALAt2pp)
   L-alanine [periplasm] + H+ [periplasm] => L-alanine [cytosol] + H+ [cytosol]

194. Allantoin diffusion extracellular to periplasm (ALLTNtex)
   Allantoin [extracellular space] <=> Allantoin [periplasm]

195. Allatoin transport in via proton symport, periplasmatic (ALLTNt2rpp)
   Allantoin [periplasm] + H+ [periplasm] <=> Allantoin [cytosol] + H+ [cytosol]

196. 4-Hydroxyalprazolam Glucuronide diffusion extracellular to periplasm (ALPZ_4OH_GLCtex)
   4-Hydroxyalprazolam Glucuronide [extracellular space] <=> 4-Hydroxyalprazolam Glucuronide [periplasm]

197. Glucuronate transport in via proton symport 4-Hydroxyalprazolam Glucuronide, periplasmatic (ALPZ_4OH_GLCt2pp)
   4-Hydroxyalprazolam Glucuronide [periplasm] + H+ [periplasm] => 4-Hydroxyalprazolam Glucuronide [cytosol] + H+ [cytosol]

198. beta-glucuronidase reaction product export 4-Hydroxyalprazolam, periplasmatic (ALPZ_4OHtepp)
   4-Hydroxyalprazolam [cytosol] => 4-Hydroxyalprazolam [periplasm]

199. 4-Hydroxyalprazolam diffusion extracellular to periplasm (ALPZ_4OHtex)
   4-Hydroxyalprazolam [extracellular space] <=> 4-Hydroxyalprazolam [periplasm]

200. Alpha-Hydroxyalprazolam Glucuronide diffusion extracellular to periplasm (ALPZ_AOH_GLCtex)
   Alpha-Hydroxyalprazolam Glucuronide [extracellular space] <=> Alpha-Hydroxyalprazolam Glucuronide [periplasm]

201. Glucuronate transport in via proton symport Alpha-Hydroxyalprazolam Glucuronide, periplasmatic (ALPZ_AOH_GLCt2pp)
   Alpha-Hydroxyalprazolam Glucuronide [periplasm] + H+ [periplasm] => Alpha-Hydroxyalprazolam Glucuronide [cytosol] + H+ [cytosol]

202. beta-glucuronidase reaction product export Alpha-Hydroxyalprazolam, periplasmatic (ALPZ_AOHtepp)
   Alpha-Hydroxyalprazolam [cytosol] => Alpha-Hydroxyalprazolam [periplasm]

203. Alpha-Hydroxyalprazolam diffusion extracellular to periplasm (ALPZ_AOHtex)
   Alpha-Hydroxyalprazolam [extracellular space] <=> Alpha-Hydroxyalprazolam [periplasm]

204. Desmethylalfentanil Glucuronide (AM14 Glucuronide) diffusion extracellular to periplasm (AM14_GLCtex)
   Desmethylalfentanil Glucuronide (AM14 Glucuronide) [extracellular space] <=> Desmethylalfentanil Glucuronide (AM14 Glucuronide) [periplasm]

205. Glucuronate transport in via proton symport Desmethylalfentanil Glucuronide (AM14 Glucuronide), periplasmatic (AM14_GLCt2pp)
   Desmethylalfentanil Glucuronide (AM14 Glucuronide) [periplasm] + H+ [periplasm] => Desmethylalfentanil Glucuronide (AM14 Glucuronide) [cytosol] + H+ [cytosol]

206. beta-glucuronidase reaction product export Desmethylalfentanil (AM14), periplasmatic (AM14tepp)
   Desmethylalfentanil (AM14) [cytosol] => Desmethylalfentanil (AM14) [periplasm]

207. Desmethylalfentanil (AM14) diffusion extracellular to periplasm (AM14tex)
   Desmethylalfentanil (AM14) [extracellular space] <=> Desmethylalfentanil (AM14) [periplasm]

208. beta-glucuronidase reaction product export AM1c (cyclosporine), periplasmatic (AM1CCStepp)
   AM1c (cyclosporine) [cytosol] => AM1c (cyclosporine) [periplasm]

209. AM1c (cyclosporine) diffusion extracellular to periplasm (AM1CCStex)
   AM1c (cyclosporine) [extracellular space] <=> AM1c (cyclosporine) [periplasm]

210. AM1c-glucuronide (cyclosporine) diffusion extracellular to periplasm (AM1CGLCtex)
   AM1c-glucuronide (cyclosporine) [extracellular space] <=> AM1c-glucuronide (cyclosporine) [periplasm]

211. Glucuronate transport in via proton symport AM1c-glucuronide (cyclosporine), periplasmatic (AM1CGLCt2pp)
   AM1c-glucuronide (cyclosporine) [periplasm] + H+ [periplasm] => AM1c-glucuronide (cyclosporine) [cytosol] + H+ [cytosol]

212. N-(4-Hydroxyphenyl)Propanamide Glucuronide (AM5 Glucuronide) diffusion extracellular to periplasm (AM5_GLCtex)
   N-(4-Hydroxyphenyl)Propanamide Glucuronide (AM5 Glucuronide) [extracellular space] <=> N-(4-Hydroxyphenyl)Propanamide Glucuronide (AM5 Glucuronide) [periplasm]

213. Glucuronate transport in via proton symport N-(4-Hydroxyphenyl)Propanamide Glucuronide (AM5 Glucuronide), periplasmatic (AM5_GLCt2pp)
   N-(4-Hydroxyphenyl)Propanamide Glucuronide (AM5 Glucuronide) [periplasm] + H+ [periplasm] => N-(4-Hydroxyphenyl)Propanamide Glucuronide (AM5 Glucuronide) [cytosol] + H+ [cytosol]

214. beta-glucuronidase reaction product export N-(4-Hydroxyphenyl)Propanamide (AM5), periplasmatic (AM5tepp)
   N-(4-Hydroxyphenyl)Propanamide (AM5) [cytosol] => N-(4-Hydroxyphenyl)Propanamide (AM5) [periplasm]

215. N-(4-Hydroxyphenyl)Propanamide (AM5) diffusion extracellular to periplasm (AM5tex)
   N-(4-Hydroxyphenyl)Propanamide (AM5) [extracellular space] <=> N-(4-Hydroxyphenyl)Propanamide (AM5) [periplasm]

216. Desmethylnoralfentanil Glucuronide (AM6 Glucuronide) diffusion extracellular to periplasm (AM6_GLCtex)
   Desmethylnoralfentanil Glucuronide (AM6 Glucuronide) [extracellular space] <=> Desmethylnoralfentanil Glucuronide (AM6 Glucuronide) [periplasm]

217. Glucuronate transport in via proton symport Desmethylnoralfentanil Glucuronide (AM6 Glucuronide), periplasmatic (AM6_GLCt2pp)
   Desmethylnoralfentanil Glucuronide (AM6 Glucuronide) [periplasm] + H+ [periplasm] => Desmethylnoralfentanil Glucuronide (AM6 Glucuronide) [cytosol] + H+ [cytosol]

218. beta-glucuronidase reaction product export Desmethylnoralfentanil (AM6), periplasmatic (AM6tepp)
   Desmethylnoralfentanil (AM6) [cytosol] => Desmethylnoralfentanil (AM6) [periplasm]

219. Desmethylnoralfentanil (AM6) diffusion extracellular to periplasm (AM6tex)
   Desmethylnoralfentanil (AM6) [extracellular space] <=> Desmethylnoralfentanil (AM6) [periplasm]

220. Carboxylamiodarone Glucuronide (M19) diffusion extracellular to periplasm (AMIO_C_GLCtex)
   Carboxylamiodarone Glucuronide (M19) [extracellular space] <=> Carboxylamiodarone Glucuronide (M19) [periplasm]

221. Glucuronate transport in via proton symport Carboxylamiodarone Glucuronide (M19), periplasmatic (AMIO_C_GLCt2pp)
   Carboxylamiodarone Glucuronide (M19) [periplasm] + H+ [periplasm] => Carboxylamiodarone Glucuronide (M19) [cytosol] + H+ [cytosol]

222. beta-glucuronidase reaction product export Carboxylamiodarone (M12), periplasmatic (AMIO_Ctepp)
   Carboxylamiodarone (M12) [cytosol] => Carboxylamiodarone (M12) [periplasm]

223. Carboxylamiodarone (M12) diffusion extracellular to periplasm (AMIO_Ctex)
   Carboxylamiodarone (M12) [extracellular space] <=> Carboxylamiodarone (M12) [periplasm]

224. Amiodarone Glucuronide (M16) diffusion extracellular to periplasm (AMIO_GLCtex)
   Amiodarone Glucuronide (M16) [extracellular space] <=> Amiodarone Glucuronide (M16) [periplasm]

225. Glucuronate transport in via proton symport Amiodarone Glucuronide (M16), periplasmatic (AMIO_GLCt2pp)
   Amiodarone Glucuronide (M16) [periplasm] + H+ [periplasm] => Amiodarone Glucuronide (M16) [cytosol] + H+ [cytosol]

226. beta-glucuronidase reaction product export Amiodarone, periplasmatic (AMIOtepp)
   Amiodarone [cytosol] => Amiodarone [periplasm]

227. Amiodarone diffusion extracellular to periplasm (AMIOtex)
   Amiodarone [extracellular space] <=> Amiodarone [periplasm]

228. Amantadine M6 Glucuronide diffusion extracellular to periplasm (AMNTD_M6_GLCtex)
   Amantadine M6 Glucuronide [extracellular space] <=> Amantadine M6 Glucuronide [periplasm]

229. Glucuronate transport in via proton symport Amantadine M6 Glucuronide, periplasmatic (AMNTD_M6_GLCt2pp)
   Amantadine M6 Glucuronide [periplasm] + H+ [periplasm] => Amantadine M6 Glucuronide [cytosol] + H+ [cytosol]

230. beta-glucuronidase reaction product export Oxidation Product Of M3 M6, periplasmatic (AMNTD_M6tepp)
   Oxidation Product Of M3 M6 [cytosol] => Oxidation Product Of M3 M6 [periplasm]

231. Oxidation Product Of M3 M6 diffusion extracellular to periplasm (AMNTD_M6tex)
   Oxidation Product Of M3 M6 [extracellular space] <=> Oxidation Product Of M3 M6 [periplasm]

232. 4-Aminobenzoylglycine Glucuronide diffusion extracellular to periplasm (AMN_B_GLY_GLCtex)
   4-Aminobenzoylglycine Glucuronide [extracellular space] <=> 4-Aminobenzoylglycine Glucuronide [periplasm]

233. Glucuronate transport in via proton symport 4-Aminobenzoylglycine Glucuronide, periplasmatic (AMN_B_GLY_GLCt2pp)
   4-Aminobenzoylglycine Glucuronide [periplasm] + H+ [periplasm] => 4-Aminobenzoylglycine Glucuronide [cytosol] + H+ [cytosol]

234. beta-glucuronidase reaction product export 4-Aminobenzoylglycine, periplasmatic (AMN_B_GLYtepp)
   4-Aminobenzoylglycine [cytosol] => 4-Aminobenzoylglycine [periplasm]

235. 4-Aminobenzoylglycine diffusion extracellular to periplasm (AMN_B_GLYtex)
   4-Aminobenzoylglycine [extracellular space] <=> 4-Aminobenzoylglycine [periplasm]

236. L-arabinose diffusion extracellular to periplasm (ARAB_Ltex)
   L-arabinose [extracellular space] <=> L-arabinose [periplasm]

237. L-arabinose transport via ABC system, periplasmatic (ARBabcpp), EC 3.6.3.17
   L-arabinose [periplasm] + ATP [cytosol] + H2O [cytosol] => ADP [cytosol] + L-arabinose [cytosol] + H+ [cytosol] + phosphate [cytosol]

238. Arbutin diffusion extracellular to periplasm (ARBTtex)
   Arbutin [extracellular space] <=> Arbutin [periplasm]

239. arbutin transport via PEP:Pyr PTS, periplasmatic (ARBTptspp)
   Arbutin [periplasm] + Phosphoenolpyruvate [cytosol] => Arbutin 6-phosphate [cytosol] + Pyruvate [cytosol]

240. L-arginine diffusion extracellular to periplasm (ARG_Ltex)
   L-arginine [extracellular space] <=> L-arginine [periplasm]

241. Y+Lat2 Utilized Transport, periplasmatic (r1667pp)
   L-arginine [periplasm] + Ornithine [cytosol] <=> L-arginine [cytosol] + Ornithine [periplasm]

242. ornithine transport via ABC system, periplasmatic (ORNabcpp), EC 3.6.3.21
   ATP [cytosol] + H2O [cytosol] + Ornithine [periplasm] => ADP [cytosol] + H+ [cytosol] + Ornithine [cytosol] + phosphate [cytosol]

243. putrescine/ornithine antiporter, periplasmatic (PTRCORNt7pp)
   Ornithine [cytosol] + Putrescine [periplasm] <=> Ornithine [periplasm] + Putrescine [cytosol]

244. Ornithine diffusion extracellular to periplasm (ORNtex)
   Ornithine [extracellular space] <=> Ornithine [periplasm]

245. putrescine excretion (cytosol to extracellular), periplasmatic (PTRCtex2pp)
   Putrescine [cytosol] => Putrescine [periplasm]

246. Putrescine-ABC transport, periplasmatic (PTRCabcpp), EC 3.6.3.31
   ATP [cytosol] + H2O [cytosol] + Putrescine [periplasm] => ADP [cytosol] + H+ [cytosol] + phosphate [cytosol] + Putrescine [cytosol]

247. putrescine transport in via proton symport, periplasmatic (PTRCt2pp)
   H+ [periplasm] + Putrescine [periplasm] => H+ [cytosol] + Putrescine [cytosol]

248. Putrescine diffusion extracellular to periplasm (PTRCtex)
   Putrescine [extracellular space] <=> Putrescine [periplasm]

249. L-asparagine diffusion extracellular to periplasm (ASN_Ltex)
   L-asparagine [extracellular space] <=> L-asparagine [periplasm]

250. L-asparagine reversible transport via proton symport, periplasmatic (ASNt2rpp)
   L-asparagine [periplasm] + H+ [periplasm] <=> L-asparagine [cytosol] + H+ [cytosol]

251. L-aspartate diffusion extracellular to periplasm (ASP_Ltex)
   L-aspartate [extracellular space] <=> L-aspartate [periplasm]

252. L-aspartate transport via ABC system, periplasmatic (ASPabcpp), EC 3.6.3.21
   L-aspartate [periplasm] + ATP [cytosol] + H2O [cytosol] => ADP [cytosol] + L-aspartate [cytosol] + H+ [cytosol] + phosphate [cytosol]

253. Aspartate transport via proton symport (2 H) irreversible, periplasmatic (ASPt2_2ipp)
   L-aspartate [periplasm] + 2 H+ [periplasm] => L-aspartate [cytosol] + 2 H+ [cytosol]

254. L-asparate transport via proton symport (3 H), periplasmatic (ASPt2_3pp)
   L-aspartate [periplasm] + 3 H+ [periplasm] => L-aspartate [cytosol] + 3 H+ [cytosol]

255. beta-glucuronidase reaction product export atorvastatin-acid, periplasmatic (ATVACIDtepp)
   atorvastatin-acid [cytosol] => atorvastatin-acid [periplasm]

256. atorvastatin-acid diffusion extracellular to periplasm (ATVACIDtex)
   atorvastatin-acid [extracellular space] <=> atorvastatin-acid [periplasm]

257. atorvastatin-acyl-glucuronide / G2 diffusion extracellular to periplasm (ATVACYLGLUCtex)
   atorvastatin-acyl-glucuronide / G2 [extracellular space] <=> atorvastatin-acyl-glucuronide / G2 [periplasm]

258. Glucuronate transport in via proton symport atorvastatin-acyl-glucuronide / G2, periplasmatic (ATVACYLGLUCt2pp)
   atorvastatin-acyl-glucuronide / G2 [periplasm] + H+ [periplasm] => atorvastatin-acyl-glucuronide / G2 [cytosol] + H+ [cytosol]

259. atorvastatin-ether-glucuronide -G1 diffusion extracellular to periplasm (ATVETHGLUCtex)
   atorvastatin-ether-glucuronide -G1 [extracellular space] <=> atorvastatin-ether-glucuronide -G1 [periplasm]

260. Glucuronate transport in via proton symport atorvastatin-ether-glucuronide -G1, periplasmatic (ATVETHGLUCt2pp)
   atorvastatin-ether-glucuronide -G1 [periplasm] + H+ [periplasm] => atorvastatin-ether-glucuronide -G1 [cytosol] + H+ [cytosol]

261. atorvastatin-lactone-ether-glucuronide / G3 diffusion extracellular to periplasm (ATVLACGLUCtex)
   atorvastatin-lactone-ether-glucuronide / G3 [extracellular space] <=> atorvastatin-lactone-ether-glucuronide / G3 [periplasm]

262. Glucuronate transport in via proton symport atorvastatin-lactone-ether-glucuronide / G3, periplasmatic (ATVLACGLUCt2pp)
   atorvastatin-lactone-ether-glucuronide / G3 [periplasm] + H+ [periplasm] => atorvastatin-lactone-ether-glucuronide / G3 [cytosol] + H+ [cytosol]

263. beta-glucuronidase reaction product export atorvastatin-lactone, periplasmatic (ATVLACtepp)
   atorvastatin-lactone [cytosol] => atorvastatin-lactone [periplasm]

264. atorvastatin-lactone diffusion extracellular to periplasm (ATVLACtex)
   atorvastatin-lactone [extracellular space] <=> atorvastatin-lactone [periplasm]

265. Bis-(P-Hydroxy-Phenyl)-Pyridyl-2-Methane Glucuronide diffusion extracellular to periplasm (BHPM_GLCtex)
   Bis-(P-Hydroxy-Phenyl)-Pyridyl-2-Methane Glucuronide [extracellular space] <=> Bis-(P-Hydroxy-Phenyl)-Pyridyl-2-Methane Glucuronide [periplasm]

266. Glucuronate transport in via proton symport Bis-(P-Hydroxy-Phenyl)-Pyridyl-2-Methane Glucuronide, periplasmatic (BHPM_GLCt2pp)
   Bis-(P-Hydroxy-Phenyl)-Pyridyl-2-Methane Glucuronide [periplasm] + H+ [periplasm] => Bis-(P-Hydroxy-Phenyl)-Pyridyl-2-Methane Glucuronide [cytosol] + H+ [cytosol]

267. beta-glucuronidase reaction product export (Bis-(P-Hydroxyphenyl)-Pyridyl-2-Methane, periplasmatic (BHPMtepp)
   (Bis-(P-Hydroxyphenyl)-Pyridyl-2-Methane [cytosol] => (Bis-(P-Hydroxyphenyl)-Pyridyl-2-Methane [periplasm]

268. (Bis-(P-Hydroxyphenyl)-Pyridyl-2-Methane diffusion extracellular to periplasm (BHPMtex)
   (Bis-(P-Hydroxyphenyl)-Pyridyl-2-Methane [extracellular space] <=> (Bis-(P-Hydroxyphenyl)-Pyridyl-2-Methane [periplasm]

269. beta-glucuronidase reaction product export BILR 355, periplasmatic (BILR_355tepp)
   BILR 355 [cytosol] => BILR 355 [periplasm]

270. BILR 355 diffusion extracellular to periplasm (BILR_355tex)
   BILR 355 [extracellular space] <=> BILR 355 [periplasm]

271. BILR M10 diffusion extracellular to periplasm (BILR_M10tex)
   BILR M10 [extracellular space] <=> BILR M10 [periplasm]

272. Glucuronate transport in via proton symport BILR M10, periplasmatic (BILR_M10t2pp)
   BILR M10 [periplasm] + H+ [periplasm] => BILR M10 [cytosol] + H+ [cytosol]

273. BILR M12 diffusion extracellular to periplasm (BILR_M12tex)
   BILR M12 [extracellular space] <=> BILR M12 [periplasm]

274. Glucuronate transport in via proton symport BILR M12, periplasmatic (BILR_M12t2pp)
   BILR M12 [periplasm] + H+ [periplasm] => BILR M12 [cytosol] + H+ [cytosol]

275. beta-glucuronidase reaction product export BILR M14, periplasmatic (BILR_M14tepp)
   BILR M14 [cytosol] => BILR M14 [periplasm]

276. BILR M14 diffusion extracellular to periplasm (BILR_M14tex)
   BILR M14 [extracellular space] <=> BILR M14 [periplasm]

277. BILR M15 diffusion extracellular to periplasm (BILR_M15tex)
   BILR M15 [extracellular space] <=> BILR M15 [periplasm]

278. Glucuronate transport in via proton symport BILR M15, periplasmatic (BILR_M15t2pp)
   BILR M15 [periplasm] + H+ [periplasm] => BILR M15 [cytosol] + H+ [cytosol]

279. BILR M16 diffusion extracellular to periplasm (BILR_M16tex)
   BILR M16 [extracellular space] <=> BILR M16 [periplasm]

280. Glucuronate transport in via proton symport BILR M16, periplasmatic (BILR_M16t2pp)
   BILR M16 [periplasm] + H+ [periplasm] => BILR M16 [cytosol] + H+ [cytosol]

281. beta-glucuronidase reaction product export BILR M7, periplasmatic (BILR_M7tepp)
   BILR M7 [cytosol] => BILR M7 [periplasm]

282. BILR M7 diffusion extracellular to periplasm (BILR_M7tex)
   BILR M7 [extracellular space] <=> BILR M7 [periplasm]

283. Bosentan Glucuronide diffusion extracellular to periplasm (BSN_GLCtex)
   Bosentan Glucuronide [extracellular space] <=> Bosentan Glucuronide [periplasm]

284. Glucuronate transport in via proton symport Bosentan Glucuronide, periplasmatic (BSN_GLCt2pp)
   Bosentan Glucuronide [periplasm] + H+ [periplasm] => Bosentan Glucuronide [cytosol] + H+ [cytosol]

285. beta-glucuronidase reaction product export Bosentan, periplasmatic (BSNtepp)
   Bosentan [cytosol] => Bosentan [periplasm]

286. Bosentan diffusion extracellular to periplasm (BSNtex)
   Bosentan [extracellular space] <=> Bosentan [periplasm]

287. Biotin diffusion extracellular to periplasm (BTNtex)
   Biotin [extracellular space] <=> Biotin [periplasm]

288. Biotin uptake via permease (reversible), periplasmatic (BTNT5rpp)
   Biotin [periplasm] <=> Biotin [cytosol]

289. butanesulfonate diffusion extracellular to periplasm (BUTSO3tex)
   butanesulfonate [extracellular space] <=> butanesulfonate [periplasm]

290. butanesulfonate transport via ABC system, periplasmatic (BUTSO3abcpp)
   ATP [cytosol] + butanesulfonate [periplasm] + H2O [cytosol] => ADP [cytosol] + butanesulfonate [cytosol] + H+ [cytosol] + phosphate [cytosol]

291. butyrate diffusion extracellular to periplasm (BUTtex)
   Butyrate [extracellular space] <=> Butyrate [periplasm]

292. Butyrate Transport via Proton Symport, Reversible, periplasmatic (BUTt2rpp)
   Butyrate [periplasm] + H+ [periplasm] <=> Butyrate [cytosol] + H+ [cytosol]

293. Benzamide transport via proton symport, periplasm (BZAMt2rpp)
   Benzamide [periplasm] + H+ [periplasm] <=> Benzamide [cytosol] + H+ [cytosol]

294. Benzoic Acid Glucuronide diffusion extracellular to periplasm (BZ_GLCtex)
   Benzoic Acid Glucuronide [extracellular space] <=> Benzoic Acid Glucuronide [periplasm]

295. Glucuronate transport in via proton symport Benzoic Acid Glucuronide, periplasmatic (BZ_GLCt2pp)
   Benzoic Acid Glucuronide [periplasm] + H+ [periplasm] => Benzoic Acid Glucuronide [cytosol] + H+ [cytosol]

296. beta-glucuronidase reaction product export Benzoate, periplasmatic (BZtepp)
   benzoate [cytosol] => benzoate [periplasm]

297. benzoate diffusion extracellular to periplasm (BZtex)
   benzoate [extracellular space] <=> benzoate [periplasm]

298. chenodeoxycholate diffusion extracellular to periplasm (C02528tex)
   chenodeoxycholate [extracellular space] <=> chenodeoxycholate [periplasm]

299. Bile acid transport, chenodeoxycholate, periplasmatic (BIACt2pp)
   chenodeoxycholate [periplasm] + H+ [periplasm] <=> chenodeoxycholate [cytosol] + H+ [cytosol]

300. calcium(2+) diffusion extracellular to periplasm (CA2tex), EC 3.6.3.8
   calcium(2+) [extracellular space] <=> calcium(2+) [periplasm]

301. Calcium transport via proton antiport, irreversible, periplasmatic (CAt4ipp)
   calcium(2+) [periplasm] + H+ [cytosol] => calcium(2+) [cytosol] + H+ [periplasm]

302. S-carboxy ibuprofen glucuronide diffusion extracellular to periplasm (CARIBUPGLU_Stex)
   S-carboxy ibuprofen glucuronide [extracellular space] <=> S-carboxy ibuprofen glucuronide [periplasm]

303. Glucuronate transport in via proton symport (in),S-carboxy ibuprofen glucuronide, periplasmatic (CARIBUPGLU_St2pp)
   S-carboxy ibuprofen glucuronide [periplasm] + H+ [periplasm] => S-carboxy ibuprofen glucuronide [cytosol] + H+ [cytosol]

304. beta-glucuronidase reaction product export,S-carboxy ibuprofen, periplasmatic (CARIBUP_Stepp)
   S-carboxy ibuprofen [cytosol] => S-carboxy ibuprofen [periplasm]

305. S-carboxy ibuprofen diffusion extracellular to periplasm (CARIBUP_Stex)
   S-carboxy ibuprofen [extracellular space] <=> S-carboxy ibuprofen [periplasm]

306. Cob(I)alamin diffusion extracellular to periplasm (CBL1tex)
   Cob(I)alamin [extracellular space] <=> Cob(I)alamin [periplasm]

307. Cob(1)alamin transport via ABC system, periplasmatic (CBL1abcpp), EC 3.6.3.33
   ATP [cytosol] + Cob(I)alamin [periplasm] + H2O [cytosol] => ADP [cytosol] + Cob(I)alamin [cytosol] + H+ [cytosol] + phosphate [cytosol]

308. Cobalamin secretion, periplasmatic (CBl1tepp)
   Cob(I)alamin [cytosol] => Cob(I)alamin [periplasm]

309. Cob(II)alamin diffusion extracellular to periplasm (CBL2tex)
   Cob(II)alamin [extracellular space] <=> Cob(II)alamin [periplasm]

310. Cob(II)alamin transport via ABC system, periplasmatic (CBL2abcpp)
   ATP [cytosol] + Cob(II)alamin [periplasm] + H2O [cytosol] => ADP [cytosol] + Cob(II)alamin [cytosol] + H+ [cytosol] + phosphate [cytosol]

311. Carbamazepine Glucuronide diffusion extracellular to periplasm (CBZ_GLCtex)
   Carbamazepine Glucuronide [extracellular space] <=> Carbamazepine Glucuronide [periplasm]

312. Glucuronate transport in via proton symport Carbamazepine Glucuronide, periplasmatic (CBZ_GLCt2pp)
   Carbamazepine Glucuronide [periplasm] + H+ [periplasm] => Carbamazepine Glucuronide [cytosol] + H+ [cytosol]

313. beta-glucuronidase reaction product export Carbamazepine, periplasmatic (CBZtepp)
   Carbamazepine [cytosol] => Carbamazepine [periplasm]

314. Carbamazepine diffusion extracellular to periplasm (CBZtex)
   Carbamazepine [extracellular space] <=> Carbamazepine [periplasm]

315. cadmium transport out via ABC system, periplasmatic (CD2abc1pp)
   ATP [cytosol] + Cadmium [cytosol] + H2O [cytosol] => ADP [cytosol] + Cadmium [periplasm] + H+ [cytosol] + phosphate [cytosol]

316. Cadmium diffusion extracellular to periplasm (CD2tex)
   Cadmium [extracellular space] <=> Cadmium [periplasm]

317. CD6168 Glucuronide diffusion extracellular to periplasm (CD6168_GLCtex)
   CD6168 Glucuronide [extracellular space] <=> CD6168 Glucuronide [periplasm]

318. Glucuronate transport in via proton symport CD6168 Glucuronide, periplasmatic (CD6168_GLCt2pp)
   CD6168 Glucuronide [periplasm] + H+ [periplasm] => CD6168 Glucuronide [cytosol] + H+ [cytosol]

319. beta-glucuronidase reaction product export CD6168, periplasmatic (CD6168tepp)
   CD6168 [cytosol] => CD6168 [periplasm]

320. CD6168 diffusion extracellular to periplasm (CD6168tex)
   CD6168 [extracellular space] <=> CD6168 [periplasm]

321. L-cysteinylglycine diffusion extracellular to periplasm (CGLYtex)
   L-cysteinylglycine [extracellular space] <=> L-cysteinylglycine [periplasm]

322. L-cysteinylglycine transport via ABC system, periplasmatic (CGLYabcpp)
   ATP [cytosol] + L-cysteinylglycine [periplasm] + H2O [cytosol] => ADP [cytosol] + L-cysteinylglycine [cytosol] + H+ [cytosol] + phosphate [cytosol]

323. Chloramphenicol 3-Glucuronide diffusion extracellular to periplasm (CHLPHNCL_GLCtex)
   Chloramphenicol 3-Glucuronide [extracellular space] <=> Chloramphenicol 3-Glucuronide [periplasm]

324. Glucuronate transport in via proton symport Chloramphenicol 3-Glucuronide, periplasmatic (CHLPHNCL_GLCt2pp)
   Chloramphenicol 3-Glucuronide [periplasm] + H+ [periplasm] => Chloramphenicol 3-Glucuronide [cytosol] + H+ [cytosol]

325. beta-glucuronidase reaction product export Chloramphenicol, periplasmatic (CHLPHNCLtepp)
   Chloramphenicol [cytosol] => Chloramphenicol [periplasm]

326. Chloramphenicol diffusion extracellular to periplasm (CHLPHNCLtex)
   Chloramphenicol [extracellular space] <=> Chloramphenicol [periplasm]

327. Cholate diffusion extracellular to periplasm (CHOLATEtex)
   Cholate [extracellular space] <=> Cholate [periplasm]

328. Bile acid transport, cholate, periplasmatic (BIACt1pp)
   Cholate [periplasm] + H+ [periplasm] <=> Cholate [cytosol] + H+ [cytosol]

329. Choline diffusion extracellular to periplasm (CHOLtex)
   Choline [extracellular space] <=> Choline [periplasm]

330. choline transport via proton symport, reversible, periplasmatic (CHLt2rpp)
   Choline [periplasm] + H+ [periplasm] <=> Choline [cytosol] + H+ [cytosol]

331. Citrate diffusion extracellular to periplasm (CITtex)
   Citrate [extracellular space] <=> Citrate [periplasm]

332. Citrate transport via succinate antiport, periplasmatic (CITt7pp)
   Citrate [periplasm] + Succinate [cytosol] <=> Citrate [cytosol] + Succinate [periplasm]

333. succinate transport via proton symport (2 H), periplasmatic (SUCCt2_2pp)
   2 H+ [periplasm] + Succinate [periplasm] => 2 H+ [cytosol] + Succinate [cytosol]

334. Succinate transport via diffusion, periplasmatic (SUCCtpp)
   Succinate [cytosol] <=> Succinate [periplasm]

335. Succintate transport via proton symport (3 H), periplasmatic (SUCCt2_3pp)
   3 H+ [periplasm] + Succinate [periplasm] => 3 H+ [cytosol] + Succinate [cytosol]

336. Succinate diffusion extracellular to periplasm (SUCCtex)
   Succinate [extracellular space] <=> Succinate [periplasm]

337. Carboxycelecoxib Glucuronide diffusion extracellular to periplasm (CLCXB_C_GLCtex)
   Carboxycelecoxib Glucuronide [extracellular space] <=> Carboxycelecoxib Glucuronide [periplasm]

338. Glucuronate transport in via proton symport Carboxycelecoxib Glucuronide, periplasmatic (CLCXB_C_GLCt2pp)
   Carboxycelecoxib Glucuronide [periplasm] + H+ [periplasm] => Carboxycelecoxib Glucuronide [cytosol] + H+ [cytosol]

339. beta-glucuronidase reaction product export Carboxycelecoxib, periplasmatic (CLCXB_Ctepp)
   Carboxycelecoxib [cytosol] => Carboxycelecoxib [periplasm]

340. Carboxycelecoxib diffusion extracellular to periplasm (CLCXB_Ctex)
   Carboxycelecoxib [extracellular space] <=> Carboxycelecoxib [periplasm]

341. Celecoxib Glucuronide diffusion extracellular to periplasm (CLCXB_GLCtex)
   Celecoxib Glucuronide [extracellular space] <=> Celecoxib Glucuronide [periplasm]

342. Glucuronate transport in via proton symport Celecoxib Glucuronide, periplasmatic (CLCXB_GLCt2pp)
   Celecoxib Glucuronide [periplasm] + H+ [periplasm] => Celecoxib Glucuronide [cytosol] + H+ [cytosol]

343. beta-glucuronidase reaction product export Celecoxib, periplasmatic (CLCXBtepp)
   Celecoxib [cytosol] => Celecoxib [periplasm]

344. Celecoxib diffusion extracellular to periplasm (CLCXBtex)
   Celecoxib [extracellular space] <=> Celecoxib [periplasm]

345. beta-glucuronidase reaction product export Clopidogrel Carboxylic Acid, periplasmatic (CLOBI_Ctepp)
   Clopidogrel Carboxylic Acid [cytosol] => Clopidogrel Carboxylic Acid [periplasm]

346. Clopidogrel Carboxylic Acid diffusion extracellular to periplasm (CLOBI_Ctex)
   Clopidogrel Carboxylic Acid [extracellular space] <=> Clopidogrel Carboxylic Acid [periplasm]

347. Clopidogrel Acyl-Beta-D-Glucuronide diffusion extracellular to periplasm (CLOBI_GLCtex)
   Clopidogrel Acyl-Beta-D-Glucuronide [extracellular space] <=> Clopidogrel Acyl-Beta-D-Glucuronide [periplasm]

348. Glucuronate transport in via proton symport Clopidogrel Acyl-Beta-D-Glucuronide, periplasmatic (CLOBI_GLCt2pp)
   Clopidogrel Acyl-Beta-D-Glucuronide [periplasm] + H+ [periplasm] => Clopidogrel Acyl-Beta-D-Glucuronide [cytosol] + H+ [cytosol]

349. Chloride diffusion extracellular to periplasm (CLtex)
   Chloride [extracellular space] <=> Chloride [periplasm]

350. Major Facilitator(MFS) TCDB:2.A.1.14.6, periplasmatic (r2137pp)
   Chloride [periplasm] <=> Chloride [cytosol]

351. carbon dioxide diffusion extracellular to periplasm (CO2tex)
   CO2 [extracellular space] <=> CO2 [periplasm]

352. CO2 Transporter via Diffusion, periplasmatic (CO2tpp)
   CO2 [periplasm] <=> CO2 [cytosol]

353. Co2+ diffusion extracellular to periplasm (COBALT2tex)
   Co2+ [extracellular space] <=> Co2+ [periplasm]

354. cobalt transport in/out via permease (no H+), periplasmatic (COBALTt5pp)
   Co2+ [cytosol] <=> Co2+ [periplasm]

355. L-Carnitine diffusion extracellular to periplasm (CRNtex)
   L-Carnitine [extracellular space] <=> L-Carnitine [periplasm]

356. Carnitine/butyrobetaine antiporter, periplasmatic (CRNt7pp)
   L-Carnitine [periplasm] + gamma-butyrobetaine [cytosol] <=> L-Carnitine [cytosol] + gamma-butyrobetaine [periplasm]

357. gamma-butyrobetaine diffusion extracellular to periplasm (GBBTNtex)
   gamma-butyrobetaine [extracellular space] <=> gamma-butyrobetaine [periplasm]

358. beta-glucuronidase reaction product export cerivastatin-M1, periplasmatic (CRVSM1tepp)
   cerivastatin-M1 [cytosol] => cerivastatin-M1 [periplasm]

359. cerivastatin-M1 diffusion extracellular to periplasm (CRVSM1tex)
   cerivastatin-M1 [extracellular space] <=> cerivastatin-M1 [periplasm]

360. beta-glucuronidase reaction product export cerivastatin-M23, periplasmatic (CRVSM23tepp)
   cerivastatin-M23 [cytosol] => cerivastatin-M23 [periplasm]

361. cerivastatin-M23 diffusion extracellular to periplasm (CRVSM23tex)
   cerivastatin-M23 [extracellular space] <=> cerivastatin-M23 [periplasm]

362. cytosine diffusion extracellular to periplasm (CSNtex)
   cytosine [extracellular space] <=> cytosine [periplasm]

363. cytosine transport in via proton symport, periplasmatic (CSNt2pp)
   cytosine [periplasm] + H+ [periplasm] => cytosine [cytosol] + H+ [cytosol]

364. crotonobetaine diffusion extracellular to periplasm (CTBTtex)
   crotonobetaine [extracellular space] <=> crotonobetaine [periplasm]

365. Crotonobetaine transport, periplasmatic (CTBTtpp)
   crotonobetaine [cytosol] => crotonobetaine [periplasm]

366. Cu2+ diffusion extracellular to periplasm (CU2tex)
   Cu2+ [extracellular space] <=> Cu2+ [periplasm]

367. Copper transport via ABC system, periplasmatic (Cuabcpp)
   ATP [cytosol] + Cu2+ [periplasm] + H2O [cytosol] => ADP [cytosol] + Cu2+ [cytosol] + H+ [cytosol] + phosphate [cytosol]